A KEGG organism pathway
Organism: Pedobacter sp. D749 (Prokaryotes > Bacteria > Bacteroidota > Pedobacter)
Derived from the reference map by orthology, which does not show that the pathway is active here.
Only part of this genome's gene assignments is listed here.

Reaction sequence 1
1) Octanoyl-[acp] => [Lipoyl-carrier protein E2]-N6-octanoyl-L-lysine. Octanoyl-[acp] + Lipoyl-carrier protein E2 <=> [Lipoyl-carrier protein E2]-N6-octanoyl-L-lysine + Acyl-carrier protein (R12427, EC 2.3.1.181). Catalysed by lipoyl(octanoyl) transferase: lipB (KYH19_19250).
2) [Lipoyl-carrier protein E2]-N6-octanoyl-L-lysine => Enzyme N6-(dihydrolipoyl)lysine. [Lipoyl-carrier protein E2]-N6-octanoyl-L-lysine + [Fe-S] cluster scaffold protein carrying a [4Fe-4S]2+ cluster + 2 S-Adenosyl-L-methionine + 2 Reduced [2Fe-2S] ferredoxin + 8 H+ <=> Enzyme N6-(dihydrolipoyl)lysine + [Fe-S] cluster scaffold protein + 2 Hydrogen sulfide + 4 Fe2+ + 2 L-Methionine + 2 5'-Deoxyadenosine + 2 Oxidized [2Fe-2S] ferredoxin (R12423, EC 2.8.1.8). Catalysed by lipoyl synthase: lipA (KYH19_23635).
3) From the substrate of step 1: Octanoyl-[acp] => [Glycine cleavage system H]-N6-octanoyl-L-lysine. Octanoyl-[acp] + Glycine cleavage system H <=> [Glycine cleavage system H]-N6-octanoyl-L-lysine + Acyl-carrier protein (R12428, EC 2.3.1.181). Catalysed by lipoyl(octanoyl) transferase: lipB.
4) [Glycine cleavage system H]-N6-octanoyl-L-lysine => Dihydrolipoylprotein. [Glycine cleavage system H]-N6-octanoyl-L-lysine + [Fe-S] cluster scaffold protein carrying a [4Fe-4S]2+ cluster + 2 S-Adenosyl-L-methionine + 2 Reduced [2Fe-2S] ferredoxin + 8 H+ <=> Dihydrolipoylprotein + [Fe-S] cluster scaffold protein + 2 Hydrogen sulfide + 4 Fe2+ + 2 L-Methionine + 2 5'-Deoxyadenosine + 2 Oxidized [2Fe-2S] ferredoxin (R12424, EC 2.8.1.8). Catalysed by lipoyl synthase: lipA.

Reaction sequence 2
1) Glycine + Lipoylprotein <=> [Protein]-S8-aminomethyldihydrolipoyllysine + CO2 (R03425, EC 1.4.4.2). Catalysed by glycine cleavage system P protein (glycine dehydrogenase): gcvP (KYH19_23870).
2) [Protein]-S8-aminomethyldihydrolipoyllysine + Tetrahydrofolate <=> Dihydrolipoylprotein + 5,10-Methylenetetrahydrofolate + Ammonia (R04125, EC 2.1.2.10). Catalysed by glycine cleavage system T protein (aminomethyltransferase): gcvT (KYH19_17785).
3) Dihydrolipoylprotein <=> Lipoylprotein. Dihydrolipoylprotein + NAD+ <=> Lipoylprotein + NADH + H+ (R03815, EC 1.8.1.4). Catalysed by dihydrolipoyl dehydrogenase: lpdA (KYH19_05150), lpdA (KYH19_17615).
4) From the substrate of step 2: Glycine + Tetrahydrofolate => Ammonia + 5,10-Methylenetetrahydrofolate. Glycine + Tetrahydrofolate + NAD+ <=> 5,10-Methylenetetrahydrofolate + Ammonia + CO2 + NADH + H+ (R01221, EC 1.4.1.27). Catalysed by glycine cleavage system P protein (glycine dehydrogenase): gcvP; dihydrolipoyl dehydrogenase: lpdA; glycine cleavage system T protein (aminomethyltransferase): gcvT; glycine cleavage system H protein: gcvH (KYH19_22575).

Further reactions
- Pyruvate + Thiamin diphosphate => 2-(alpha-Hydroxyethyl)thiamine diphosphate. Pyruvate + Thiamin diphosphate <=> 2-(alpha-Hydroxyethyl)thiamine diphosphate + CO2 (R00014, EC 1.2.4.1). Catalysed by pyruvate dehydrogenase E1 component subunit alpha: pdhA (KYH19_21845); pyruvate dehydrogenase E1 component subunit beta: KYH19_22700.
- 2-(alpha-Hydroxyethyl)thiamine diphosphate + Enzyme N6-(lipoyl)lysine <=> [Dihydrolipoyllysine-residue acetyltransferase] S-acetyldihydrolipoyllysine + Thiamin diphosphate (R03270, EC 1.2.4.1). Catalysed by pyruvate dehydrogenase E1 component subunit alpha: pdhA; pyruvate dehydrogenase E1 component subunit beta: KYH19_22700.
- Enzyme N6-(dihydrolipoyl)lysine <=> Enzyme N6-(lipoyl)lysine. Enzyme N6-(dihydrolipoyl)lysine + NAD+ <=> Enzyme N6-(lipoyl)lysine + NADH + H+ (R07618, EC 1.8.1.4). Catalysed by dihydrolipoyl dehydrogenase: lpdA.

This pathway is Lipoic acid metabolism - Pedobacter sp. D749.
KEGG pathway pev00785
Class: Metabolism > Metabolism of cofactors and vitamins

Modules complete in this genome
- Glycine cleavage system (M00621)
- Lipoic acid biosynthesis, plants and bacteria, octanoyl-ACP => dihydrolipoyl-E2/H (M00881)
